modelPP_PH20 (edkerk/pcSecYeastSpecies): Reactions with no subsystem (part 48 of 115)
Organism: Komagataella phaffii GS115
18090 reactions and 849 genes.

9399. PAS_chr4_0952 Misfolding
   PAS_chr4_0952_misfolding -> PAS_chr4_0952_subunit  (nucleus)

9400. PAS_chr4_0966 folding into n
   PAS_chr4_0966_peptide -> PAS_chr4_0966_folding  (nucleus)

9401. PAS_chr4_0966 Misfolding
   PAS_chr4_0966_folding -> PAS_chr4_0966_misfolding  (nucleus)

9402. PAS_chr4_0966 Misfolding
   PAS_chr4_0966_misfolding -> PAS_chr4_0966_subunit  (nucleus)

9403. r_PAS_c121_0005_subunit_degradation
   533 H2O + 533 ATP + PAS_c121_0005_subunit -> 533 H+ + 533 Phosphate + 9 L-Glutamine + 43 L-Glutamate + 533 ADP + 3 L-Methionine + 40 L-Serine + 21 L-Alanine + 32 L-Aspartate + 11 Glycine + 12 L-Asparagine + 18 L-Arginine + 17 L-Phenylalanine + 48 L-Lysine + 11 L-Tyrosine + 22 L-Threonine + 2 L-Cysteine + 37 L-Leucine + 6 L-Histidine + 36 L-Valine + 23 L-Proline + 20 L-Isoleucine  (cytoplasm)

9404. r_PAS_chr1-1_0004_subunit_degradation
   1218 H2O + 1218 ATP + PAS_chr1-1_0004_subunit -> 1218 H+ + 1218 Phosphate + 28 L-Glutamine + 48 L-Glutamate + 1218 ADP + 18 L-Methionine + 84 L-Serine + 52 L-Alanine + 53 L-Aspartate + 61 Glycine + 56 L-Asparagine + 40 L-Arginine + 9 L-Tryptophan + 51 L-Phenylalanine + 61 L-Lysine + 23 L-Tyrosine + 73 L-Threonine + 9 L-Cysteine + 77 L-Leucine + 26 L-Histidine + 74 L-Valine + 34 L-Proline + 61 L-Isoleucine  (cytoplasm)

9405. r_PAS_chr1-1_0022_subunit_degradation
   477 H2O + 477 ATP + PAS_chr1-1_0022_subunit -> 477 H+ + 477 Phosphate + 12 L-Glutamine + 49 L-Glutamate + 477 ADP + 6 L-Methionine + 21 L-Serine + 15 L-Alanine + 38 L-Aspartate + 11 Glycine + 9 L-Asparagine + 10 L-Arginine + 8 L-Tryptophan + 12 L-Phenylalanine + 42 L-Lysine + 13 L-Tyrosine + 19 L-Threonine + 2 L-Cysteine + 38 L-Leucine + 7 L-Histidine + 14 L-Valine + 20 L-Proline + 22 L-Isoleucine  (cytoplasm)

9406. r_PAS_chr1-1_0046_subunit_degradation
   370 H2O + 370 ATP + PAS_chr1-1_0046_subunit -> 370 H+ + 370 Phosphate + 13 L-Glutamine + 20 L-Glutamate + 370 ADP + 4 L-Methionine + 19 L-Serine + 15 L-Alanine + 20 L-Aspartate + 11 Glycine + 12 L-Asparagine + 26 L-Arginine + L-Tryptophan + 13 L-Phenylalanine + 18 L-Lysine + 7 L-Tyrosine + 17 L-Threonine + L-Cysteine + 30 L-Leucine + 10 L-Histidine + 25 L-Valine + 13 L-Proline + 11 L-Isoleucine  (cytoplasm)

9407. r_PAS_chr1-1_0058_subunit_degradation
   650 H2O + 650 ATP + PAS_chr1-1_0058_subunit -> 650 H+ + 650 Phosphate + 16 L-Glutamine + 41 L-Glutamate + 650 ADP + 10 L-Methionine + 40 L-Serine + 46 L-Alanine + 35 L-Aspartate + 28 Glycine + 22 L-Asparagine + 26 L-Arginine + 6 L-Tryptophan + 12 L-Phenylalanine + 58 L-Lysine + 8 L-Tyrosine + 21 L-Threonine + L-Cysteine + 48 L-Leucine + 4 L-Histidine + 30 L-Valine + 22 L-Proline + 27 L-Isoleucine  (cytoplasm)

9408. r_PAS_chr1-1_0061_subunit_degradation
   709 H2O + 709 ATP + PAS_chr1-1_0061_subunit -> 709 H+ + 709 Phosphate + 23 L-Glutamine + 32 L-Glutamate + 709 ADP + 11 L-Methionine + 43 L-Serine + 38 L-Alanine + 32 L-Aspartate + 35 Glycine + 28 L-Asparagine + 27 L-Arginine + 2 L-Tryptophan + 24 L-Phenylalanine + 51 L-Lysine + 15 L-Tyrosine + 34 L-Threonine + 4 L-Cysteine + 54 L-Leucine + 7 L-Histidine + 29 L-Valine + 21 L-Proline + 37 L-Isoleucine  (cytoplasm)

9409. r_PAS_chr1-1_0065_subunit_degradation
   923 H2O + 923 ATP + PAS_chr1-1_0065_subunit -> 923 H+ + 923 Phosphate + 19 L-Glutamine + 48 L-Glutamate + 923 ADP + 6 L-Methionine + 79 L-Serine + 31 L-Alanine + 38 L-Aspartate + 30 Glycine + 48 L-Asparagine + 17 L-Arginine + 3 L-Tryptophan + 30 L-Phenylalanine + 60 L-Lysine + 20 L-Tyrosine + 45 L-Threonine + 4 L-Cysteine + 86 L-Leucine + 13 L-Histidine + 56 L-Valine + 28 L-Proline + 50 L-Isoleucine  (cytoplasm)

9410. r_PAS_chr1-1_0088_subunit_degradation
   258 H2O + 258 ATP + PAS_chr1-1_0088_subunit -> 258 H+ + 258 Phosphate + 12 L-Glutamine + 17 L-Glutamate + 258 ADP + 5 L-Methionine + 13 L-Serine + 12 L-Alanine + 12 L-Aspartate + 11 Glycine + 12 L-Asparagine + 8 L-Arginine + 4 L-Tryptophan + 2 L-Phenylalanine + 26 L-Lysine + 5 L-Tyrosine + 12 L-Threonine + 18 L-Leucine + 11 L-Valine + 12 L-Proline + 8 L-Isoleucine  (cytoplasm)

9411. r_PAS_chr1-1_0179_subunit_degradation
   1547 H2O + 1547 ATP + PAS_chr1-1_0179_subunit -> 1547 H+ + 1547 Phosphate + 44 L-Glutamine + 125 L-Glutamate + 1547 ADP + 26 L-Methionine + 69 L-Serine + 73 L-Alanine + 94 L-Aspartate + 66 Glycine + 57 L-Asparagine + 65 L-Arginine + 11 L-Tryptophan + 49 L-Phenylalanine + 125 L-Lysine + 33 L-Tyrosine + 60 L-Threonine + 3 L-Cysteine + 95 L-Leucine + 20 L-Histidine + 71 L-Valine + 54 L-Proline + 51 L-Isoleucine  (cytoplasm)

9412. r_PAS_chr1-1_0187_subunit_degradation
   6435 H2O + 6435 ATP + PAS_chr1-1_0187_subunit -> 6435 H+ + 6435 Phosphate + 226 L-Glutamine + 424 L-Glutamate + 6435 ADP + 86 L-Methionine + 432 L-Serine + 296 L-Alanine + 356 L-Aspartate + 203 Glycine + 286 L-Asparagine + 189 L-Arginine + 46 L-Tryptophan + 239 L-Phenylalanine + 319 L-Lysine + 120 L-Tyrosine + 250 L-Threonine + 41 L-Cysteine + 558 L-Leucine + 89 L-Histidine + 312 L-Valine + 179 L-Proline + 300 L-Isoleucine  (cytoplasm)

9413. r_PAS_chr1-1_0291_subunit_degradation
   530 H2O + 530 ATP + PAS_chr1-1_0291_subunit -> 530 H+ + 530 Phosphate + 17 L-Glutamine + 39 L-Glutamate + 530 ADP + 15 L-Methionine + 27 L-Serine + 19 L-Alanine + 23 L-Aspartate + 15 Glycine + 27 L-Asparagine + 22 L-Arginine + 5 L-Phenylalanine + 52 L-Lysine + 10 L-Tyrosine + 15 L-Threonine + 4 L-Cysteine + 35 L-Leucine + 9 L-Histidine + 31 L-Valine + 19 L-Proline + 25 L-Isoleucine  (cytoplasm)

9414. r_PAS_chr1-1_0292_subunit_degradation
   621 H2O + 621 ATP + PAS_chr1-1_0292_subunit -> 621 H+ + 621 Phosphate + 19 L-Glutamine + 33 L-Glutamate + 621 ADP + 13 L-Methionine + 33 L-Serine + 34 L-Alanine + 28 L-Aspartate + 23 Glycine + 14 L-Asparagine + 28 L-Arginine + 15 L-Phenylalanine + 44 L-Lysine + 13 L-Tyrosine + 29 L-Threonine + 5 L-Cysteine + 49 L-Leucine + 8 L-Histidine + 31 L-Valine + 26 L-Proline + 34 L-Isoleucine  (cytoplasm)

9415. r_PAS_chr1-1_0331_subunit_degradation
   408 H2O + 408 ATP + PAS_chr1-1_0331_subunit -> 408 H+ + 408 Phosphate + 14 L-Glutamine + 26 L-Glutamate + 408 ADP + 7 L-Methionine + 11 L-Serine + 15 L-Alanine + 21 L-Aspartate + 15 Glycine + 15 L-Asparagine + 23 L-Arginine + 4 L-Tryptophan + 11 L-Phenylalanine + 42 L-Lysine + 7 L-Tyrosine + 12 L-Threonine + 4 L-Cysteine + 27 L-Leucine + 6 L-Histidine + 23 L-Valine + 18 L-Proline + 14 L-Isoleucine  (cytoplasm)

9416. r_PAS_chr1-1_0335_subunit_degradation
   323 H2O + 323 ATP + PAS_chr1-1_0335_subunit -> 323 H+ + 323 Phosphate + 9 L-Glutamine + 15 L-Glutamate + 323 ADP + 6 L-Methionine + 24 L-Serine + 16 L-Alanine + 17 L-Aspartate + 8 Glycine + 6 L-Asparagine + 14 L-Arginine + L-Tryptophan + 7 L-Phenylalanine + 21 L-Lysine + 4 L-Tyrosine + 16 L-Threonine + 6 L-Cysteine + 26 L-Leucine + 7 L-Histidine + 21 L-Valine + 10 L-Proline + 16 L-Isoleucine  (cytoplasm)

9417. r_PAS_chr1-1_0349_subunit_degradation
   397 H2O + 397 ATP + PAS_chr1-1_0349_subunit -> 397 H+ + 397 Phosphate + 14 L-Glutamine + 19 L-Glutamate + 397 ADP + 7 L-Methionine + 26 L-Serine + 16 L-Alanine + 17 L-Aspartate + 12 Glycine + 9 L-Asparagine + 13 L-Arginine + L-Tryptophan + 17 L-Phenylalanine + 36 L-Lysine + 8 L-Tyrosine + 15 L-Threonine + 5 L-Cysteine + 32 L-Leucine + 10 L-Histidine + 16 L-Valine + 12 L-Proline + 22 L-Isoleucine  (cytoplasm)

9418. r_PAS_chr1-1_0377_subunit_degradation
   679 H2O + 679 ATP + PAS_chr1-1_0377_subunit -> 679 H+ + 679 Phosphate + 20 L-Glutamine + 32 L-Glutamate + 679 ADP + 14 L-Methionine + 51 L-Serine + 20 L-Alanine + 38 L-Aspartate + 17 Glycine + 28 L-Asparagine + 23 L-Arginine + 2 L-Tryptophan + 19 L-Phenylalanine + 50 L-Lysine + 14 L-Tyrosine + 34 L-Threonine + 10 L-Cysteine + 44 L-Leucine + 17 L-Histidine + 29 L-Valine + 29 L-Proline + 33 L-Isoleucine  (cytoplasm)

9419. r_PAS_chr1-1_0414_subunit_degradation
   275 H2O + 275 ATP + PAS_chr1-1_0414_subunit -> 275 H+ + 275 Phosphate + 10 L-Glutamine + 20 L-Glutamate + 275 ADP + 2 L-Methionine + 13 L-Serine + 15 L-Alanine + 10 L-Aspartate + 4 Glycine + 11 L-Asparagine + 20 L-Arginine + 4 L-Phenylalanine + 42 L-Lysine + 2 L-Tyrosine + 8 L-Threonine + 16 L-Leucine + 4 L-Histidine + 14 L-Valine + 8 L-Proline + 10 L-Isoleucine  (cytoplasm)

9420. r_PAS_chr1-1_0443_subunit_degradation
   3322 H2O + 3322 ATP + PAS_chr1-1_0443_subunit -> 3322 H+ + 3322 Phosphate + 118 L-Glutamine + 190 L-Glutamate + 3322 ADP + 52 L-Methionine + 222 L-Serine + 142 L-Alanine + 134 L-Aspartate + 65 Glycine + 119 L-Asparagine + 121 L-Arginine + 20 L-Tryptophan + 125 L-Phenylalanine + 165 L-Lysine + 93 L-Tyrosine + 123 L-Threonine + 41 L-Cysteine + 356 L-Leucine + 66 L-Histidine + 163 L-Valine + 71 L-Proline + 171 L-Isoleucine  (cytoplasm)

9421. r_PAS_chr1-3_0056_subunit_degradation
   165 H2O + 165 ATP + PAS_chr1-3_0056_subunit -> 165 H+ + 165 Phosphate + 6 L-Glutamine + 16 L-Glutamate + 165 ADP + 5 L-Methionine + 9 L-Serine + 5 L-Alanine + 5 L-Aspartate + 5 Glycine + 5 L-Asparagine + 17 L-Arginine + 2 L-Tryptophan + 25 L-Lysine + 2 L-Tyrosine + 4 L-Threonine + 9 L-Leucine + L-Histidine + 4 L-Valine + 2 L-Proline + 6 L-Isoleucine  (cytoplasm)

9422. r_PAS_chr1-3_0110_subunit_degradation
   624 H2O + 624 ATP + PAS_chr1-3_0110_subunit -> 624 H+ + 624 Phosphate + 29 L-Glutamine + 30 L-Glutamate + 624 ADP + 4 L-Methionine + 50 L-Serine + 35 L-Alanine + 29 L-Aspartate + 30 Glycine + 19 L-Asparagine + 20 L-Arginine + 4 L-Tryptophan + 15 L-Phenylalanine + 22 L-Lysine + 12 L-Tyrosine + 26 L-Threonine + 7 L-Cysteine + 55 L-Leucine + 14 L-Histidine + 36 L-Valine + 19 L-Proline + 25 L-Isoleucine  (cytoplasm)

9423. r_PAS_chr1-3_0112_subunit_degradation
   278 H2O + 278 ATP + PAS_chr1-3_0112_subunit -> 278 H+ + 278 Phosphate + 6 L-Glutamine + 24 L-Glutamate + 278 ADP + 5 L-Methionine + 8 L-Serine + 14 L-Alanine + 13 L-Aspartate + 14 Glycine + 8 L-Asparagine + 15 L-Arginine + 8 L-Phenylalanine + 44 L-Lysine + 10 L-Threonine + 2 L-Cysteine + 16 L-Leucine + 4 L-Histidine + 8 L-Valine + 5 L-Proline + 11 L-Isoleucine  (cytoplasm)

9424. r_PAS_chr1-3_0123_subunit_degradation
   375 H2O + 375 ATP + PAS_chr1-3_0123_subunit -> 375 H+ + 375 Phosphate + 19 L-Glutamine + 28 L-Glutamate + 375 ADP + 4 L-Methionine + 31 L-Serine + 11 L-Alanine + 25 L-Aspartate + 8 Glycine + 10 L-Asparagine + 24 L-Arginine + 13 L-Phenylalanine + 45 L-Lysine + 6 L-Tyrosine + 9 L-Threonine + 24 L-Leucine + 4 L-Histidine + 10 L-Valine + 8 L-Proline + 11 L-Isoleucine  (cytoplasm)

9425. r_PAS_chr1-3_0188_subunit_degradation
   585 H2O + 585 ATP + PAS_chr1-3_0188_subunit -> 585 H+ + 585 Phosphate + 14 L-Glutamine + 27 L-Glutamate + 585 ADP + 6 L-Methionine + 59 L-Serine + 30 L-Alanine + 30 L-Aspartate + 25 Glycine + 24 L-Asparagine + 21 L-Arginine + 7 L-Tryptophan + 16 L-Phenylalanine + 25 L-Lysine + 8 L-Tyrosine + 24 L-Threonine + 2 L-Cysteine + 38 L-Leucine + 13 L-Histidine + 29 L-Valine + 19 L-Proline + 34 L-Isoleucine  (cytoplasm)

9426. r_PAS_chr1-3_0228_subunit_degradation
   370 H2O + 370 ATP + PAS_chr1-3_0228_subunit -> 370 H+ + 370 Phosphate + 12 L-Glutamine + 30 L-Glutamate + 370 ADP + 5 L-Methionine + 15 L-Serine + 22 L-Alanine + 14 L-Aspartate + 18 Glycine + 13 L-Asparagine + 24 L-Arginine + 5 L-Tryptophan + 7 L-Phenylalanine + 49 L-Lysine + 15 L-Threonine + L-Cysteine + 23 L-Leucine + 5 L-Histidine + 12 L-Valine + 5 L-Proline + 11 L-Isoleucine  (cytoplasm)

9427. r_PAS_chr1-3_0272_subunit_degradation
   798 H2O + 798 ATP + PAS_chr1-3_0272_subunit -> 798 H+ + 798 Phosphate + 26 L-Glutamine + 39 L-Glutamate + 798 ADP + 14 L-Methionine + 48 L-Serine + 38 L-Alanine + 45 L-Aspartate + 29 Glycine + 22 L-Asparagine + 37 L-Arginine + 6 L-Tryptophan + 21 L-Phenylalanine + 51 L-Lysine + 21 L-Tyrosine + 32 L-Threonine + 3 L-Cysteine + 75 L-Leucine + 10 L-Histidine + 40 L-Valine + 21 L-Proline + 37 L-Isoleucine  (cytoplasm)

9428. r_PAS_chr1-4_0211_subunit_degradation
   235 H2O + 235 ATP + PAS_chr1-4_0211_subunit -> 235 H+ + 235 Phosphate + 5 L-Glutamine + 13 L-Glutamate + 235 ADP + 6 L-Methionine + 9 L-Serine + 13 L-Alanine + 7 L-Aspartate + 13 Glycine + 10 L-Asparagine + 10 L-Arginine + L-Tryptophan + 9 L-Phenylalanine + 13 L-Lysine + 10 L-Tyrosine + 11 L-Threonine + L-Cysteine + 17 L-Leucine + 4 L-Histidine + 14 L-Valine + 7 L-Proline + 9 L-Isoleucine  (cytoplasm)

9429. r_PAS_chr1-4_0276_subunit_degradation
   666 H2O + 666 ATP + PAS_chr1-4_0276_subunit -> 666 H+ + 666 Phosphate + 11 L-Glutamine + 14 L-Glutamate + 666 ADP + 12 L-Methionine + 56 L-Serine + 27 L-Alanine + 38 L-Aspartate + 41 Glycine + 14 L-Asparagine + 25 L-Arginine + 16 L-Tryptophan + 13 L-Phenylalanine + 38 L-Lysine + 10 L-Tyrosine + 38 L-Threonine + 9 L-Cysteine + 36 L-Leucine + 17 L-Histidine + 46 L-Valine + 26 L-Proline + 27 L-Isoleucine  (cytoplasm)

9430. r_PAS_chr1-4_0277_subunit_degradation
   495 H2O + 495 ATP + PAS_chr1-4_0277_subunit -> 495 H+ + 495 Phosphate + 15 L-Glutamine + 28 L-Glutamate + 495 ADP + 8 L-Methionine + 27 L-Serine + 16 L-Alanine + 28 L-Aspartate + 16 Glycine + 20 L-Asparagine + 20 L-Arginine + 7 L-Tryptophan + 16 L-Phenylalanine + 39 L-Lysine + 18 L-Tyrosine + 16 L-Threonine + 6 L-Cysteine + 36 L-Leucine + 3 L-Histidine + 19 L-Valine + 16 L-Proline + 28 L-Isoleucine  (cytoplasm)

9431. r_PAS_chr1-4_0285_subunit_degradation
   2100 H2O + 2100 ATP + PAS_chr1-4_0285_subunit -> 2100 H+ + 2100 Phosphate + 53 L-Glutamine + 108 L-Glutamate + 2100 ADP + 20 L-Methionine + 153 L-Serine + 50 L-Alanine + 88 L-Aspartate + 45 Glycine + 89 L-Asparagine + 47 L-Arginine + 23 L-Tryptophan + 101 L-Phenylalanine + 119 L-Lysine + 69 L-Tyrosine + 99 L-Threonine + 10 L-Cysteine + 242 L-Leucine + 34 L-Histidine + 92 L-Valine + 60 L-Proline + 115 L-Isoleucine  (cytoplasm)

9432. r_PAS_chr1-4_0311_subunit_degradation
   926 H2O + 926 ATP + PAS_chr1-4_0311_subunit -> 926 H+ + 926 Phosphate + 42 L-Glutamine + 56 L-Glutamate + 926 ADP + 14 L-Methionine + 49 L-Serine + 56 L-Alanine + 55 L-Aspartate + 36 Glycine + 29 L-Asparagine + 37 L-Arginine + 6 L-Tryptophan + 21 L-Phenylalanine + 75 L-Lysine + 13 L-Tyrosine + 37 L-Threonine + 4 L-Cysteine + 79 L-Leucine + 17 L-Histidine + 34 L-Valine + 16 L-Proline + 38 L-Isoleucine  (cytoplasm)

9433. r_PAS_chr1-4_0319_subunit_degradation
   1565 H2O + 1565 ATP + PAS_chr1-4_0319_subunit -> 1565 H+ + 1565 Phosphate + 49 L-Glutamine + 81 L-Glutamate + 1565 ADP + 23 L-Methionine + 116 L-Serine + 95 L-Alanine + 77 L-Aspartate + 38 Glycine + 66 L-Asparagine + 50 L-Arginine + 7 L-Tryptophan + 53 L-Phenylalanine + 95 L-Lysine + 23 L-Tyrosine + 57 L-Threonine + 13 L-Cysteine + 139 L-Leucine + 16 L-Histidine + 61 L-Valine + 54 L-Proline + 92 L-Isoleucine  (cytoplasm)

9434. r_PAS_chr1-4_0356_subunit_degradation
   1303 H2O + 1303 ATP + PAS_chr1-4_0356_subunit -> 1303 H+ + 1303 Phosphate + 42 L-Glutamine + 73 L-Glutamate + 1303 ADP + 22 L-Methionine + 78 L-Serine + 84 L-Alanine + 66 L-Aspartate + 93 Glycine + 49 L-Asparagine + 76 L-Arginine + 4 L-Tryptophan + 42 L-Phenylalanine + 76 L-Lysine + 24 L-Tyrosine + 35 L-Threonine + L-Cysteine + 91 L-Leucine + 20 L-Histidine + 55 L-Valine + 33 L-Proline + 40 L-Isoleucine  (cytoplasm)

9435. r_PAS_chr1-4_0403_subunit_degradation
   644 H2O + 644 ATP + PAS_chr1-4_0403_subunit -> 644 H+ + 644 Phosphate + 21 L-Glutamine + 35 L-Glutamate + 644 ADP + 7 L-Methionine + 40 L-Serine + 43 L-Alanine + 37 L-Aspartate + 29 Glycine + 21 L-Asparagine + 18 L-Arginine + 2 L-Tryptophan + 18 L-Phenylalanine + 65 L-Lysine + 15 L-Tyrosine + 13 L-Threonine + 2 L-Cysteine + 48 L-Leucine + 9 L-Histidine + 28 L-Valine + 12 L-Proline + 34 L-Isoleucine  (cytoplasm)

9436. r_PAS_chr1-4_0490_SP_degradation
   27 H2O + 27 ATP + PAS_chr1-4_0490_sp -> 27 H+ + 27 Phosphate + L-Glutamine + 27 ADP + L-Methionine + 3 L-Alanine + 2 L-Aspartate + Glycine + 2 L-Arginine + L-Lysine + 2 L-Tyrosine + 6 L-Leucine + L-Valine + L-Isoleucine  (cytoplasm)

9437. r_PAS_chr1-4_0493_subunit_degradation
   578 H2O + 578 ATP + PAS_chr1-4_0493_subunit -> 578 H+ + 578 Phosphate + 10 L-Glutamine + 51 L-Glutamate + 578 ADP + 9 L-Methionine + 35 L-Serine + 31 L-Alanine + 28 L-Aspartate + 23 Glycine + 21 L-Asparagine + 28 L-Arginine + 2 L-Tryptophan + 18 L-Phenylalanine + 72 L-Lysine + 5 L-Tyrosine + 16 L-Threonine + 2 L-Cysteine + 26 L-Leucine + 6 L-Histidine + 30 L-Valine + 15 L-Proline + 18 L-Isoleucine  (cytoplasm)

9438. r_PAS_chr1-4_0539_subunit_degradation
   413 H2O + 413 ATP + PAS_chr1-4_0539_subunit -> 413 H+ + 413 Phosphate + 12 L-Glutamine + 34 L-Glutamate + 413 ADP + 5 L-Methionine + 27 L-Serine + 16 L-Alanine + 29 L-Aspartate + 15 Glycine + 14 L-Asparagine + 19 L-Arginine + 2 L-Tryptophan + 11 L-Phenylalanine + 48 L-Lysine + 9 L-Tyrosine + 12 L-Threonine + 29 L-Leucine + 6 L-Histidine + 12 L-Valine + 7 L-Proline + 12 L-Isoleucine  (cytoplasm)

9439. r_PAS_chr1-4_0592_subunit_degradation
   978 H2O + 978 ATP + PAS_chr1-4_0592_subunit -> 978 H+ + 978 Phosphate + 26 L-Glutamine + 65 L-Glutamate + 978 ADP + 22 L-Methionine + 52 L-Serine + 52 L-Alanine + 44 L-Aspartate + 34 Glycine + 26 L-Asparagine + 48 L-Arginine + 3 L-Tryptophan + 31 L-Phenylalanine + 49 L-Lysine + 27 L-Tyrosine + 41 L-Threonine + 7 L-Cysteine + 77 L-Leucine + 20 L-Histidine + 52 L-Valine + 39 L-Proline + 39 L-Isoleucine  (cytoplasm)

9440. r_PAS_chr1-4_0640_subunit_degradation
   646 H2O + 646 ATP + PAS_chr1-4_0640_subunit -> 646 H+ + 646 Phosphate + 16 L-Glutamine + 25 L-Glutamate + 646 ADP + 8 L-Methionine + 47 L-Serine + 29 L-Alanine + 26 L-Aspartate + 31 Glycine + 28 L-Asparagine + 27 L-Arginine + 6 L-Tryptophan + 21 L-Phenylalanine + 36 L-Lysine + 14 L-Tyrosine + 32 L-Threonine + 8 L-Cysteine + 45 L-Leucine + 12 L-Histidine + 40 L-Valine + 21 L-Proline + 26 L-Isoleucine  (cytoplasm)

9441. r_PAS_chr1-4_0642_subunit_degradation
   319 H2O + 319 ATP + PAS_chr1-4_0642_subunit -> 319 H+ + 319 Phosphate + 11 L-Glutamine + 27 L-Glutamate + 319 ADP + 7 L-Methionine + 7 L-Serine + 14 L-Alanine + 16 L-Aspartate + 9 Glycine + 12 L-Asparagine + 19 L-Arginine + L-Tryptophan + 5 L-Phenylalanine + 38 L-Lysine + 10 L-Tyrosine + 13 L-Threonine + 29 L-Leucine + 7 L-Histidine + 11 L-Valine + 5 L-Proline + 6 L-Isoleucine  (cytoplasm)

9442. r_PAS_chr1-4_0664_subunit_degradation
   1064 H2O + 1064 ATP + PAS_chr1-4_0664_subunit -> 1064 H+ + 1064 Phosphate + 25 L-Glutamine + 86 L-Glutamate + 1064 ADP + 11 L-Methionine + 67 L-Serine + 49 L-Alanine + 64 L-Aspartate + 44 Glycine + 28 L-Asparagine + 43 L-Arginine + 15 L-Tryptophan + 24 L-Phenylalanine + 60 L-Lysine + 21 L-Tyrosine + 43 L-Threonine + 2 L-Cysteine + 63 L-Leucine + 24 L-Histidine + 52 L-Valine + 51 L-Proline + 48 L-Isoleucine  (cytoplasm)

9443. r_PAS_chr2-1_0030_subunit_degradation
   647 H2O + 647 ATP + PAS_chr2-1_0030_subunit -> 647 H+ + 647 Phosphate + 23 L-Glutamine + 40 L-Glutamate + 647 ADP + 9 L-Methionine + 27 L-Serine + 29 L-Alanine + 32 L-Aspartate + 30 Glycine + 20 L-Asparagine + 18 L-Arginine + 2 L-Tryptophan + 15 L-Phenylalanine + 70 L-Lysine + 12 L-Tyrosine + 29 L-Threonine + 5 L-Cysteine + 45 L-Leucine + 12 L-Histidine + 34 L-Valine + 16 L-Proline + 31 L-Isoleucine  (cytoplasm)

9444. r_PAS_chr2-1_0234_subunit_degradation
   292 H2O + 292 ATP + PAS_chr2-1_0234_subunit -> 292 H+ + 292 Phosphate + 8 L-Glutamine + 23 L-Glutamate + 292 ADP + 7 L-Methionine + 14 L-Serine + 9 L-Alanine + 15 L-Aspartate + 15 Glycine + 8 L-Asparagine + 19 L-Arginine + 3 L-Tryptophan + 3 L-Phenylalanine + 28 L-Lysine + 6 L-Tyrosine + 8 L-Threonine + 18 L-Leucine + 6 L-Histidine + 16 L-Valine + 11 L-Proline + 9 L-Isoleucine  (cytoplasm)

9445. r_PAS_chr2-1_0245_subunit_degradation
   533 H2O + 533 ATP + PAS_chr2-1_0245_subunit -> 533 H+ + 533 Phosphate + 22 L-Glutamine + 50 L-Glutamate + 533 ADP + 8 L-Methionine + 27 L-Serine + 25 L-Alanine + 32 L-Aspartate + 17 Glycine + 20 L-Asparagine + 28 L-Arginine + 2 L-Tryptophan + 9 L-Phenylalanine + 80 L-Lysine + 3 L-Tyrosine + 13 L-Threonine + 27 L-Leucine + 6 L-Histidine + 12 L-Valine + 11 L-Proline + 19 L-Isoleucine  (cytoplasm)

9446. r_PAS_chr2-1_0378_subunit_degradation
   564 H2O + 564 ATP + PAS_chr2-1_0378_subunit -> 564 H+ + 564 Phosphate + 11 L-Glutamine + 36 L-Glutamate + 564 ADP + 10 L-Methionine + 25 L-Serine + 40 L-Alanine + 20 L-Aspartate + 26 Glycine + 15 L-Asparagine + 29 L-Arginine + 2 L-Tryptophan + 15 L-Phenylalanine + 34 L-Lysine + 10 L-Tyrosine + 26 L-Threonine + 3 L-Cysteine + 46 L-Leucine + 7 L-Histidine + 34 L-Valine + 19 L-Proline + 27 L-Isoleucine  (cytoplasm)

9447. r_PAS_chr2-1_0481_subunit_degradation
   187 H2O + 187 ATP + PAS_chr2-1_0481_subunit -> 187 H+ + 187 Phosphate + 4 L-Glutamine + 5 L-Glutamate + 187 ADP + 4 L-Methionine + 11 L-Serine + 16 L-Alanine + 8 L-Aspartate + 17 Glycine + 2 L-Asparagine + 16 L-Arginine + 4 L-Phenylalanine + 9 L-Lysine + L-Tyrosine + 13 L-Threonine + L-Cysteine + 7 L-Leucine + 2 L-Histidine + 14 L-Valine + 6 L-Proline + 5 L-Isoleucine  (cytoplasm)

9448. r_PAS_chr2-1_0592_subunit_degradation
   2789 H2O + 2789 ATP + PAS_chr2-1_0592_subunit -> 2789 H+ + 2789 Phosphate + 88 L-Glutamine + 123 L-Glutamate + 2789 ADP + 39 L-Methionine + 220 L-Serine + 103 L-Alanine + 119 L-Aspartate + 94 Glycine + 115 L-Asparagine + 109 L-Arginine + 19 L-Tryptophan + 98 L-Phenylalanine + 164 L-Lysine + 56 L-Tyrosine + 118 L-Threonine + 30 L-Cysteine + 234 L-Leucine + 30 L-Histidine + 148 L-Valine + 123 L-Proline + 117 L-Isoleucine  (cytoplasm)

9449. r_PAS_chr2-1_0606_subunit_degradation
   1222 H2O + 1222 ATP + PAS_chr2-1_0606_subunit -> 1222 H+ + 1222 Phosphate + 38 L-Glutamine + 74 L-Glutamate + 1222 ADP + 18 L-Methionine + 78 L-Serine + 46 L-Alanine + 65 L-Aspartate + 56 Glycine + 40 L-Asparagine + 36 L-Arginine + 16 L-Tryptophan + 32 L-Phenylalanine + 79 L-Lysine + 21 L-Tyrosine + 61 L-Threonine + 11 L-Cysteine + 98 L-Leucine + 21 L-Histidine + 69 L-Valine + 14 L-Proline + 68 L-Isoleucine  (cytoplasm)

9450. r_PAS_chr2-1_0655_subunit_degradation
   669 H2O + 669 ATP + PAS_chr2-1_0655_subunit -> 669 H+ + 669 Phosphate + 26 L-Glutamine + 41 L-Glutamate + 669 ADP + 12 L-Methionine + 26 L-Serine + 33 L-Alanine + 32 L-Aspartate + 36 Glycine + 23 L-Asparagine + 30 L-Arginine + 7 L-Tryptophan + 13 L-Phenylalanine + 43 L-Lysine + 16 L-Tyrosine + 37 L-Threonine + 2 L-Cysteine + 44 L-Leucine + 14 L-Histidine + 28 L-Valine + 25 L-Proline + 28 L-Isoleucine  (cytoplasm)

9451. r_PAS_chr2-1_0680_subunit_degradation
   699 H2O + 699 ATP + PAS_chr2-1_0680_subunit -> 699 H+ + 699 Phosphate + 19 L-Glutamine + 42 L-Glutamate + 699 ADP + 6 L-Methionine + 58 L-Serine + 22 L-Alanine + 36 L-Aspartate + 21 Glycine + 39 L-Asparagine + 18 L-Arginine + 4 L-Tryptophan + 18 L-Phenylalanine + 33 L-Lysine + 15 L-Tyrosine + 37 L-Threonine + 6 L-Cysteine + 53 L-Leucine + 8 L-Histidine + 42 L-Valine + 13 L-Proline + 49 L-Isoleucine  (cytoplasm)

9452. r_PAS_chr2-1_0709_subunit_degradation
   1602 H2O + 1602 ATP + PAS_chr2-1_0709_subunit -> 1602 H+ + 1602 Phosphate + 45 L-Glutamine + 108 L-Glutamate + 1602 ADP + 27 L-Methionine + 84 L-Serine + 67 L-Alanine + 78 L-Aspartate + 63 Glycine + 50 L-Asparagine + 70 L-Arginine + 10 L-Tryptophan + 63 L-Phenylalanine + 88 L-Lysine + 27 L-Tyrosine + 66 L-Threonine + 11 L-Cysteine + 132 L-Leucine + 23 L-Histidine + 78 L-Valine + 54 L-Proline + 90 L-Isoleucine  (cytoplasm)

9453. r_PAS_chr2-1_0725_subunit_degradation
   488 H2O + 488 ATP + PAS_chr2-1_0725_subunit -> 488 H+ + 488 Phosphate + 11 L-Glutamine + 27 L-Glutamate + 488 ADP + 8 L-Methionine + 29 L-Serine + 21 L-Alanine + 19 L-Aspartate + 22 Glycine + 17 L-Asparagine + 19 L-Arginine + 4 L-Tryptophan + 11 L-Phenylalanine + 34 L-Lysine + 13 L-Tyrosine + 27 L-Threonine + 5 L-Cysteine + 34 L-Leucine + 7 L-Histidine + 38 L-Valine + 10 L-Proline + 21 L-Isoleucine  (cytoplasm)

9454. r_PAS_chr2-1_0781_subunit_degradation
   540 H2O + 540 ATP + PAS_chr2-1_0781_subunit -> 540 H+ + 540 Phosphate + 20 L-Glutamine + 35 L-Glutamate + 540 ADP + 9 L-Methionine + 34 L-Serine + 23 L-Alanine + 24 L-Aspartate + 14 Glycine + 22 L-Asparagine + 28 L-Arginine + 4 L-Tryptophan + 18 L-Phenylalanine + 30 L-Lysine + 14 L-Tyrosine + 16 L-Threonine + 4 L-Cysteine + 54 L-Leucine + 5 L-Histidine + 23 L-Valine + 11 L-Proline + 29 L-Isoleucine  (cytoplasm)

9455. r_PAS_chr2-1_0861_subunit_degradation
   672 H2O + 672 ATP + PAS_chr2-1_0861_subunit -> 672 H+ + 672 Phosphate + 31 L-Glutamine + 95 L-Glutamate + 672 ADP + 8 L-Methionine + 40 L-Serine + 28 L-Alanine + 51 L-Aspartate + 12 Glycine + 24 L-Asparagine + 11 L-Arginine + 2 L-Tryptophan + 19 L-Phenylalanine + 46 L-Lysine + 9 L-Tyrosine + 24 L-Threonine + L-Cysteine + 39 L-Leucine + 6 L-Histidine + 29 L-Valine + 18 L-Proline + 25 L-Isoleucine  (cytoplasm)

9456. r_PAS_chr2-1_0863_subunit_degradation
   681 H2O + 681 ATP + PAS_chr2-1_0863_subunit -> 681 H+ + 681 Phosphate + 17 L-Glutamine + 41 L-Glutamate + 681 ADP + 8 L-Methionine + 40 L-Serine + 21 L-Alanine + 52 L-Aspartate + 38 Glycine + 30 L-Asparagine + 27 L-Arginine + 11 L-Tryptophan + 22 L-Phenylalanine + 34 L-Lysine + 10 L-Tyrosine + 34 L-Threonine + 5 L-Cysteine + 46 L-Leucine + 9 L-Histidine + 36 L-Valine + 17 L-Proline + 27 L-Isoleucine  (cytoplasm)

9457. r_PAS_chr2-2_0045_subunit_degradation
   2338 H2O + 2338 ATP + PAS_chr2-2_0045_subunit -> 2338 H+ + 2338 Phosphate + 74 L-Glutamine + 129 L-Glutamate + 2338 ADP + 24 L-Methionine + 213 L-Serine + 119 L-Alanine + 95 L-Aspartate + 41 Glycine + 80 L-Asparagine + 69 L-Arginine + 10 L-Tryptophan + 106 L-Phenylalanine + 115 L-Lysine + 45 L-Tyrosine + 91 L-Threonine + 12 L-Cysteine + 252 L-Leucine + 26 L-Histidine + 117 L-Valine + 56 L-Proline + 126 L-Isoleucine  (cytoplasm)

9458. r_PAS_chr2-2_0055_subunit_degradation
   217 H2O + 217 ATP + PAS_chr2-2_0055_subunit -> 217 H+ + 217 Phosphate + 10 L-Glutamine + 15 L-Glutamate + 217 ADP + 6 L-Methionine + 10 L-Serine + 17 L-Alanine + 11 L-Aspartate + 5 Glycine + 5 L-Asparagine + 11 L-Arginine + 2 L-Phenylalanine + 18 L-Lysine + 9 L-Tyrosine + 6 L-Threonine + 2 L-Cysteine + 16 L-Leucine + 6 L-Histidine + 9 L-Valine + 6 L-Proline + 4 L-Isoleucine  (cytoplasm)

9459. r_PAS_chr2-2_0099_subunit_degradation
   470 H2O + 470 ATP + PAS_chr2-2_0099_subunit -> 470 H+ + 470 Phosphate + 18 L-Glutamine + 44 L-Glutamate + 470 ADP + 5 L-Methionine + 31 L-Serine + 30 L-Alanine + 40 L-Aspartate + 15 Glycine + 12 L-Asparagine + 25 L-Arginine + L-Tryptophan + 9 L-Phenylalanine + 45 L-Lysine + 8 L-Tyrosine + 13 L-Threonine + L-Cysteine + 26 L-Leucine + 6 L-Histidine + 11 L-Valine + 10 L-Proline + 13 L-Isoleucine  (cytoplasm)

9460. r_PAS_chr2-2_0129_subunit_degradation
   339 H2O + 339 ATP + PAS_chr2-2_0129_subunit -> 339 H+ + 339 Phosphate + 10 L-Glutamine + 19 L-Glutamate + 339 ADP + 8 L-Methionine + 13 L-Serine + 16 L-Alanine + 9 L-Aspartate + 18 Glycine + 9 L-Asparagine + 15 L-Arginine + 3 L-Tryptophan + 6 L-Phenylalanine + 42 L-Lysine + 5 L-Tyrosine + 16 L-Threonine + L-Cysteine + 17 L-Leucine + 7 L-Histidine + 19 L-Valine + 13 L-Proline + 16 L-Isoleucine  (cytoplasm)

9461. r_PAS_chr2-2_0130_subunit_degradation
   465 H2O + 465 ATP + PAS_chr2-2_0130_subunit -> 465 H+ + 465 Phosphate + 13 L-Glutamine + 57 L-Glutamate + 465 ADP + 14 L-Methionine + 37 L-Serine + 19 L-Alanine + 18 L-Aspartate + 17 Glycine + 16 L-Asparagine + 24 L-Arginine + 2 L-Tryptophan + 6 L-Phenylalanine + 43 L-Lysine + 7 L-Tyrosine + 17 L-Threonine + 25 L-Leucine + 3 L-Histidine + 15 L-Valine + 10 L-Proline + 16 L-Isoleucine  (cytoplasm)

9462. r_PAS_chr2-2_0196_subunit_degradation
   906 H2O + 906 ATP + PAS_chr2-2_0196_subunit -> 906 H+ + 906 Phosphate + 24 L-Glutamine + 66 L-Glutamate + 906 ADP + 19 L-Methionine + 53 L-Serine + 20 L-Alanine + 53 L-Aspartate + 17 Glycine + 55 L-Asparagine + 37 L-Arginine + 2 L-Tryptophan + 41 L-Phenylalanine + 65 L-Lysine + 32 L-Tyrosine + 31 L-Threonine + 5 L-Cysteine + 74 L-Leucine + 16 L-Histidine + 29 L-Valine + 22 L-Proline + 37 L-Isoleucine  (cytoplasm)

9463. r_PAS_chr2-2_0242_subunit_degradation
   237 H2O + 237 ATP + PAS_chr2-2_0242_subunit -> 237 H+ + 237 Phosphate + 11 L-Glutamine + 8 L-Glutamate + 237 ADP + 8 L-Methionine + 11 L-Serine + 5 L-Alanine + 15 L-Aspartate + 6 Glycine + 6 L-Asparagine + 13 L-Arginine + 2 L-Tryptophan + 8 L-Phenylalanine + 23 L-Lysine + 6 L-Tyrosine + 5 L-Threonine + 2 L-Cysteine + 20 L-Leucine + 7 L-Histidine + 15 L-Valine + 4 L-Proline + 9 L-Isoleucine  (cytoplasm)

9464. r_PAS_chr2-2_0379_subunit_degradation
   790 H2O + 790 ATP + PAS_chr2-2_0379_subunit -> 790 H+ + 790 Phosphate + 20 L-Glutamine + 58 L-Glutamate + 790 ADP + 10 L-Methionine + 42 L-Serine + 53 L-Alanine + 46 L-Aspartate + 28 Glycine + 31 L-Asparagine + 35 L-Arginine + L-Tryptophan + 26 L-Phenylalanine + 53 L-Lysine + 15 L-Tyrosine + 29 L-Threonine + 5 L-Cysteine + 48 L-Leucine + 9 L-Histidine + 37 L-Valine + 30 L-Proline + 33 L-Isoleucine  (cytoplasm)

9465. r_PAS_chr3_0065_subunit_degradation
   2202 H2O + 2202 ATP + PAS_chr3_0065_subunit -> 2202 H+ + 2202 Phosphate + 63 L-Glutamine + 129 L-Glutamate + 2202 ADP + 27 L-Methionine + 149 L-Serine + 83 L-Alanine + 123 L-Aspartate + 93 Glycine + 67 L-Asparagine + 71 L-Arginine + 14 L-Tryptophan + 83 L-Phenylalanine + 152 L-Lysine + 35 L-Tyrosine + 112 L-Threonine + 9 L-Cysteine + 152 L-Leucine + 25 L-Histidine + 140 L-Valine + 56 L-Proline + 112 L-Isoleucine  (cytoplasm)

9466. r_PAS_chr3_0094_subunit_degradation
   1298 H2O + 1298 ATP + PAS_chr3_0094_subunit -> 1298 H+ + 1298 Phosphate + 38 L-Glutamine + 72 L-Glutamate + 1298 ADP + 20 L-Methionine + 108 L-Serine + 48 L-Alanine + 85 L-Aspartate + 36 Glycine + 52 L-Asparagine + 32 L-Arginine + 5 L-Tryptophan + 34 L-Phenylalanine + 108 L-Lysine + 25 L-Tyrosine + 57 L-Threonine + 3 L-Cysteine + 104 L-Leucine + 23 L-Histidine + 57 L-Valine + 40 L-Proline + 53 L-Isoleucine  (cytoplasm)

9467. r_PAS_chr3_0110_subunit_degradation
   850 H2O + 850 ATP + PAS_chr3_0110_subunit -> 850 H+ + 850 Phosphate + 23 L-Glutamine + 79 L-Glutamate + 850 ADP + 14 L-Methionine + 64 L-Serine + 35 L-Alanine + 73 L-Aspartate + 19 Glycine + 30 L-Asparagine + 39 L-Arginine + 2 L-Tryptophan + 24 L-Phenylalanine + 89 L-Lysine + 19 L-Tyrosine + 27 L-Threonine + 3 L-Cysteine + 33 L-Leucine + 7 L-Histidine + 26 L-Valine + 18 L-Proline + 31 L-Isoleucine  (cytoplasm)

9468. r_PAS_chr3_0131_subunit_degradation
   245 H2O + 245 ATP + PAS_chr3_0131_subunit -> 245 H+ + 245 Phosphate + 9 L-Glutamine + 6 L-Glutamate + 245 ADP + 5 L-Methionine + 9 L-Serine + 11 L-Alanine + 13 L-Aspartate + 7 Glycine + 5 L-Asparagine + 15 L-Arginine + 7 L-Phenylalanine + 22 L-Lysine + 6 L-Tyrosine + 8 L-Threonine + 5 L-Cysteine + 15 L-Leucine + 4 L-Histidine + 17 L-Valine + 12 L-Proline + 14 L-Isoleucine  (cytoplasm)

9469. r_PAS_chr3_0160_subunit_degradation
   380 H2O + 380 ATP + PAS_chr3_0160_subunit -> 380 H+ + 380 Phosphate + 11 L-Glutamine + 23 L-Glutamate + 380 ADP + 7 L-Methionine + 16 L-Serine + 19 L-Alanine + 16 L-Aspartate + 12 Glycine + 17 L-Asparagine + 16 L-Arginine + 2 L-Tryptophan + 14 L-Phenylalanine + 28 L-Lysine + 8 L-Tyrosine + 11 L-Threonine + 2 L-Cysteine + 33 L-Leucine + 10 L-Histidine + 20 L-Valine + 13 L-Proline + 16 L-Isoleucine  (cytoplasm)

9470. r_PAS_chr3_0207_subunit_degradation
   686 H2O + 686 ATP + PAS_chr3_0207_subunit -> 686 H+ + 686 Phosphate + 21 L-Glutamine + 40 L-Glutamate + 686 ADP + 8 L-Methionine + 50 L-Serine + 30 L-Alanine + 34 L-Aspartate + 33 Glycine + 33 L-Asparagine + 34 L-Arginine + 9 L-Tryptophan + 21 L-Phenylalanine + 45 L-Lysine + 14 L-Tyrosine + 28 L-Threonine + 9 L-Cysteine + 42 L-Leucine + 7 L-Histidine + 32 L-Valine + 16 L-Proline + 23 L-Isoleucine  (cytoplasm)

9471. r_PAS_chr3_0212_subunit_degradation
   848 H2O + 848 ATP + PAS_chr3_0212_subunit -> 848 H+ + 848 Phosphate + 21 L-Glutamine + 75 L-Glutamate + 848 ADP + 10 L-Methionine + 40 L-Serine + 49 L-Alanine + 48 L-Aspartate + 37 Glycine + 26 L-Asparagine + 50 L-Arginine + 2 L-Tryptophan + 27 L-Phenylalanine + 78 L-Lysine + 11 L-Tyrosine + 23 L-Threonine + 2 L-Cysteine + 54 L-Leucine + 12 L-Histidine + 40 L-Valine + 21 L-Proline + 28 L-Isoleucine  (cytoplasm)

9472. r_PAS_chr3_0240_subunit_degradation
   596 H2O + 596 ATP + PAS_chr3_0240_subunit -> 596 H+ + 596 Phosphate + 12 L-Glutamine + 25 L-Glutamate + 596 ADP + 12 L-Methionine + 50 L-Serine + 20 L-Alanine + 28 L-Aspartate + 24 Glycine + 23 L-Asparagine + 35 L-Arginine + 7 L-Tryptophan + 14 L-Phenylalanine + 39 L-Lysine + 15 L-Tyrosine + 32 L-Threonine + 4 L-Cysteine + 29 L-Leucine + 17 L-Histidine + 35 L-Valine + 14 L-Proline + 25 L-Isoleucine  (cytoplasm)

9473. r_PAS_chr3_0268_subunit_degradation
   478 H2O + 478 ATP + PAS_chr3_0268_subunit -> 478 H+ + 478 Phosphate + 6 L-Glutamine + 27 L-Glutamate + 478 ADP + 6 L-Methionine + 29 L-Serine + 13 L-Alanine + 13 L-Aspartate + 32 Glycine + 14 L-Asparagine + 18 L-Arginine + 3 L-Tryptophan + 17 L-Phenylalanine + 28 L-Lysine + 10 L-Tyrosine + 25 L-Threonine + 6 L-Cysteine + 36 L-Leucine + 7 L-Histidine + 28 L-Valine + 16 L-Proline + 35 L-Isoleucine  (cytoplasm)

9474. r_PAS_chr3_0290_SP_degradation
   27 H2O + 27 ATP + PAS_chr3_0290_sp -> 27 H+ + 27 Phosphate + 2 L-Glutamine + 2 L-Glutamate + 27 ADP + L-Methionine + 2 L-Alanine + L-Aspartate + L-Tryptophan + L-Tyrosine + L-Threonine + 2 L-Leucine + 3 L-Histidine + L-Valine + 4 L-Isoleucine  (cytoplasm)

9475. r_PAS_chr3_0344_subunit_degradation
   1651 H2O + 1651 ATP + PAS_chr3_0344_subunit -> 1651 H+ + 1651 Phosphate + 55 L-Glutamine + 121 L-Glutamate + 1651 ADP + 26 L-Methionine + 106 L-Serine + 61 L-Alanine + 99 L-Aspartate + 71 Glycine + 65 L-Asparagine + 80 L-Arginine + 7 L-Tryptophan + 50 L-Phenylalanine + 96 L-Lysine + 36 L-Tyrosine + 55 L-Threonine + 10 L-Cysteine + 90 L-Leucine + 21 L-Histidine + 75 L-Valine + 62 L-Proline + 85 L-Isoleucine  (cytoplasm)

9476. r_PAS_chr3_0573_subunit_degradation
   750 H2O + 750 ATP + PAS_chr3_0573_subunit -> 750 H+ + 750 Phosphate + 29 L-Glutamine + 77 L-Glutamate + 750 ADP + 11 L-Methionine + 42 L-Serine + 47 L-Alanine + 56 L-Aspartate + 29 Glycine + 26 L-Asparagine + 29 L-Arginine + 3 L-Tryptophan + 16 L-Phenylalanine + 63 L-Lysine + 19 L-Tyrosine + 22 L-Threonine + 48 L-Leucine + 5 L-Histidine + 23 L-Valine + 12 L-Proline + 21 L-Isoleucine  (cytoplasm)

9477. r_PAS_chr3_0681_subunit_degradation
   276 H2O + 276 ATP + PAS_chr3_0681_subunit -> 276 H+ + 276 Phosphate + 9 L-Glutamine + 15 L-Glutamate + 276 ADP + 8 L-Methionine + 17 L-Serine + 10 L-Alanine + 11 L-Aspartate + 7 Glycine + 10 L-Asparagine + 9 L-Arginine + 3 L-Tryptophan + 7 L-Phenylalanine + 13 L-Lysine + 9 L-Tyrosine + 13 L-Threonine + 5 L-Cysteine + 19 L-Leucine + 9 L-Histidine + 14 L-Valine + 9 L-Proline + 17 L-Isoleucine  (cytoplasm)

9478. r_PAS_chr3_0683_subunit_degradation
   378 H2O + 378 ATP + PAS_chr3_0683_subunit -> 378 H+ + 378 Phosphate + 16 L-Glutamine + 28 L-Glutamate + 378 ADP + 9 L-Methionine + 18 L-Serine + 21 L-Alanine + 15 L-Aspartate + 18 Glycine + 13 L-Asparagine + 20 L-Arginine + 5 L-Phenylalanine + 37 L-Lysine + 7 L-Tyrosine + 10 L-Threonine + 5 L-Cysteine + 19 L-Leucine + 8 L-Histidine + 17 L-Valine + 16 L-Proline + 10 L-Isoleucine  (cytoplasm)

9479. r_PAS_chr3_0684_subunit_degradation
   864 H2O + 864 ATP + PAS_chr3_0684_subunit -> 864 H+ + 864 Phosphate + 29 L-Glutamine + 56 L-Glutamate + 864 ADP + 15 L-Methionine + 54 L-Serine + 41 L-Alanine + 39 L-Aspartate + 21 Glycine + 37 L-Asparagine + 45 L-Arginine + 2 L-Tryptophan + 20 L-Phenylalanine + 58 L-Lysine + 15 L-Tyrosine + 43 L-Threonine + 6 L-Cysteine + 79 L-Leucine + 12 L-Histidine + 41 L-Valine + 22 L-Proline + 31 L-Isoleucine  (cytoplasm)

9480. r_PAS_chr3_0722_subunit_degradation
   195 H2O + 195 ATP + PAS_chr3_0722_subunit -> 195 H+ + 195 Phosphate + 7 L-Glutamine + 7 L-Glutamate + 195 ADP + 4 L-Methionine + 7 L-Serine + 4 L-Alanine + 11 L-Aspartate + 11 Glycine + 5 L-Asparagine + 9 L-Arginine + 3 L-Phenylalanine + 24 L-Lysine + 5 L-Tyrosine + 12 L-Threonine + 4 L-Cysteine + 13 L-Leucine + 4 L-Histidine + 7 L-Valine + 3 L-Proline + 11 L-Isoleucine  (cytoplasm)

9481. r_PAS_chr3_0738_subunit_degradation
   989 H2O + 989 ATP + PAS_chr3_0738_subunit -> 989 H+ + 989 Phosphate + 31 L-Glutamine + 79 L-Glutamate + 989 ADP + 16 L-Methionine + 46 L-Serine + 43 L-Alanine + 56 L-Aspartate + 46 Glycine + 31 L-Asparagine + 42 L-Arginine + 3 L-Tryptophan + 23 L-Phenylalanine + 79 L-Lysine + 7 L-Tyrosine + 44 L-Threonine + L-Cysteine + 63 L-Leucine + 11 L-Histidine + 51 L-Valine + 31 L-Proline + 59 L-Isoleucine  (cytoplasm)

9482. r_PAS_chr3_0757_subunit_degradation
   730 H2O + 730 ATP + PAS_chr3_0757_subunit -> 730 H+ + 730 Phosphate + 22 L-Glutamine + 43 L-Glutamate + 730 ADP + 9 L-Methionine + 39 L-Serine + 31 L-Alanine + 31 L-Aspartate + 16 Glycine + 29 L-Asparagine + 17 L-Arginine + 7 L-Tryptophan + 31 L-Phenylalanine + 49 L-Lysine + 30 L-Tyrosine + 34 L-Threonine + 5 L-Cysteine + 84 L-Leucine + 13 L-Histidine + 19 L-Valine + 22 L-Proline + 32 L-Isoleucine  (cytoplasm)

9483. r_PAS_chr3_0782_subunit_degradation
   1030 H2O + 1030 ATP + PAS_chr3_0782_subunit -> 1030 H+ + 1030 Phosphate + 22 L-Glutamine + 53 L-Glutamate + 1030 ADP + 7 L-Methionine + 48 L-Serine + 53 L-Alanine + 49 L-Aspartate + 56 Glycine + 45 L-Asparagine + 32 L-Arginine + 16 L-Tryptophan + 35 L-Phenylalanine + 50 L-Lysine + 16 L-Tyrosine + 65 L-Threonine + 11 L-Cysteine + 83 L-Leucine + 19 L-Histidine + 61 L-Valine + 19 L-Proline + 54 L-Isoleucine  (cytoplasm)

9484. r_PAS_chr3_0785_subunit_degradation
   241 H2O + 241 ATP + PAS_chr3_0785_subunit -> 241 H+ + 241 Phosphate + 13 L-Glutamine + 10 L-Glutamate + 241 ADP + 6 L-Methionine + 22 L-Serine + 11 L-Alanine + 14 L-Aspartate + 9 Glycine + 18 L-Asparagine + 13 L-Arginine + L-Tryptophan + 4 L-Phenylalanine + 23 L-Lysine + 3 L-Tyrosine + 9 L-Threonine + 10 L-Leucine + L-Histidine + 8 L-Valine + 2 L-Proline + 10 L-Isoleucine  (cytoplasm)

9485. r_PAS_chr3_0818_subunit_degradation
   707 H2O + 707 ATP + PAS_chr3_0818_subunit -> 707 H+ + 707 Phosphate + 22 L-Glutamine + 43 L-Glutamate + 707 ADP + 9 L-Methionine + 41 L-Serine + 29 L-Alanine + 29 L-Aspartate + 33 Glycine + 21 L-Asparagine + 28 L-Arginine + 2 L-Tryptophan + 21 L-Phenylalanine + 55 L-Lysine + 11 L-Tyrosine + 31 L-Threonine + 4 L-Cysteine + 49 L-Leucine + 12 L-Histidine + 40 L-Valine + 22 L-Proline + 43 L-Isoleucine  (cytoplasm)